Energy Metabolism in an organism or community that the file does not name
Subsystem of SRR9206197.asm1 (Gibbons-Lab/2021_microbiome_course_data), a genome-scale metabolic model of an organism or community that the file does not name. It holds 4 reactions and 3 genes.
The model file names no subsystems; reactions are grouped by the subsystem or pathway that their identifiers have in BiGG, VMH, KEGG or MetaCyc, so a group may be only a fragment of its pathway.

- 2 Ferrocytochrome C [cytosol] + 4 H+ [cytosol] + 0.5 O2 [cytosol] -> 2 Ferricytochrome c [cytosol] + H2O [cytosol] + 2 H+ [periplasm]. Cytochrome-c oxidase (2 protons translocated) periplasm (EC 1.9.3.1), no gene assigned.
- Ferricytochrome c + Ferrocytochrome c C42H53FeN8O6S2 <-> Ferricytochrome b + Ferrocytochrome C in the cytosol. Cytochrome b Cytochrome c electron transfer, encoded by k141_20_50.
- 2 Ferricytochrome b [cytosol] + Menaquinol 8 [cytosol] -> 2 Ferrocytochrome c C42H53FeN8O6S2 [cytosol] + 2 H+ [periplasm] + Menaquinone 8 [cytosol]. Cytochrome b Menaquinone oxidoreductase, no gene assigned.
- FADH2 + Menaquinone 8 -> FAD + Menaquinol 8 in the cytosol. Menaquinone:FAD oxidoreductase, encoded by k141_91_2 or (k141_91_1 and k141_91_2).